Glycerophospholipid metabolism in Shewanella baltica
Subsystem of Shewanella_baltica_S4_bc04__testmultiplegenomes_RAST_fbamodel_SEED_model (TheMEMOLab/SalmonMicrobialGenomeAtlas_SMGA), a genome-scale metabolic model of Shewanella baltica. It holds 5 reactions and 8 genes.
The model file names no subsystems; reactions are grouped by the subsystem or pathway that their identifiers have in BiGG, VMH, KEGG or MetaCyc, so a group may be only a fragment of its pathway.

1. sn-Glycero-3-phosphocholine glycerophosphohydrolase, EC 3.1.4.2, 3.1.4.46
   H2O + Glycerophosphocholine => H+ + Glycerol-3-phosphate + Choline  (cytosol_0)
   Genes: Shewanella_baltica_S4_bc04__testmultiplegenomes.RAST.CDS.188 or Shewanella_baltica_S4_bc04__testmultiplegenomes.RAST.CDS.190 or Shewanella_baltica_S4_bc04__testmultiplegenomes.RAST.CDS.1004 or Shewanella_baltica_S4_bc04__testmultiplegenomes.RAST.CDS.189 or Shewanella_baltica_S4_bc04__testmultiplegenomes.RAST.CDS.829

2. sn-Glycerol-3-phosphate:NADP+ 2-oxidoreductase, EC 1.1.1.94
   NADP + Glycerol-3-phosphate <=> NADPH + H+ + Glycerone-phosphate  (cytosol_0)
   Genes: Shewanella_baltica_S4_bc04__testmultiplegenomes.RAST.CDS.126 or Shewanella_baltica_S4_bc04__testmultiplegenomes.RAST.CDS.125

3. sn-Glycerol-3-phosphate:NAD+ 2-oxidoreductase, EC 1.1.1.8, 1.1.1.94
   NAD + Glycerol-3-phosphate <=> NADH + H+ + Glycerone-phosphate  (cytosol_0)
   Genes: Shewanella_baltica_S4_bc04__testmultiplegenomes.RAST.CDS.126 or Shewanella_baltica_S4_bc04__testmultiplegenomes.RAST.CDS.125

4. sn-Glycerol-3-phosphate:(acceptor) 2-oxidoreductase, EC 1.1.5.3, 1.1.99.5
   FAD + H+ + Glycerol-3-phosphate <=> Glycerone-phosphate + FADH2  (cytosol_0)
   Genes: Shewanella_baltica_S4_bc04__testmultiplegenomes.RAST.CDS.1220

5. sn-Glycero-3-phosphoethanolamine glycerophosphohydrolase, EC 3.1.4.2, 3.1.4.46
   H2O + Glycerophosphoethanolamine => H+ + Glycerol-3-phosphate + Aminoethanol  (cytosol_0)
   Genes: Shewanella_baltica_S4_bc04__testmultiplegenomes.RAST.CDS.189 or Shewanella_baltica_S4_bc04__testmultiplegenomes.RAST.CDS.829 or Shewanella_baltica_S4_bc04__testmultiplegenomes.RAST.CDS.1004 or Shewanella_baltica_S4_bc04__testmultiplegenomes.RAST.CDS.190 or Shewanella_baltica_S4_bc04__testmultiplegenomes.RAST.CDS.188